Unassigned in Pantoea agglomerans IG1
Subsystem of AGORA2 Pantoea agglomerans IG1, a genome-scale metabolic model of Pantoea agglomerans IG1, version 2.01. It holds 5 reactions and 4 genes.
Reactions are grouped by the subsystem they have in other AGORA2 strains.

reaction | equation | compartment | EC | gene rule | PMID
Propanoate:CoA ligase (AMP-forming) irreversible | ATP + H+ + Propionate → Propinol adenylate + Diphosphate | cytoplasm | - | g.24285.CDS.4226 | -
Propinol Adenylate:Coa Ligase (AMP-Forming) Ec:6.2.1.17 Ec:6.2.1.1 | Propinol adenylate + CoA ⇌ AMP + H+ + Propanoyl-CoA | cytoplasm | 6.2.1.17 | g.24285.CDS.4226 | -
ATP:(R)-Glycerate 3-Phosphotransferase Ec:2.7.1.31 | ATP + D-glycerate → 3-Phospho-D-glycerate + ADP + H+ | cytoplasm | 2.7.1.31 | g.24285.CDS.4061 or g.24285.CDS.898 | -
Isocitrate:NADP+ Oxidoreductase (Decarboxylating) Ec:1.1.1.42 | Isocitrate + NADP+ ⇌ oxalatosuccinate(3-) + H+ + NADPH | cytoplasm | 1.1.1.42 | g.24285.CDS.578 | -
Oxalosuccinate:NADP+ Oxidoreductase (Decarboxylating) Ec:1.1.1.42 | oxalatosuccinate(3-) + H+ → 2-Oxoglutarate + CO2 | cytoplasm | 1.1.1.42 | g.24285.CDS.578 | -